One subsystem of 2015_06_04_meoh_model (marichards/methanococcus), a genome-scale metabolic model of an organism or community that the file does not name: 17 reactions and 14 genes.
The model file names no subsystems; reactions are grouped by the subsystem or pathway that their identifiers have in BiGG, VMH, KEGG or MetaCyc, so a group may be only a fragment of its pathway.

reaction | equation | compartment | EC | gene rule | PMID
3-Phospho-D-glycerate:NAD+ 2-oxidoreductase | NAD + 3-Phosphoglycerate <-> H + NADH + 3-Phosphonooxypyruvate | cytosol | 1.1.1.95 | mmp1588 or mmp0870 | -
3-Phosphoserine:2-oxoglutarate aminotransferase | 3-Phosphonooxypyruvate + L-Glutamate -> 2-Oxoglutarate + phosphoserine | cytosol | 2.6.1.52 | mmp0391 | -
L-O-Phosphoserine phosphohydrolase | H2O + phosphoserine -> H + Phosphate + L-Serine | cytosol | 3.1.3.3 | mmp0542 or mmp0541 | -
L-Serine hydro-lyase (adding indoleglycerol-phosphate) | L-Serine + Indoleglycerol_phosphate -> H2O + Glyceraldehyde3-phosphate + L-Tryptophan | cytosol | 4.2.1.20 | mmp1002 and mmp1003 | -
5,10-Methylenetetrahydrofolate:glycine hydroxymethyltransferase | L-Serine + Tetrahydrofolate -> H2O + Glycine + 5-10-Methylenetetrahydrofolate | cytosol | 2.1.2.1 | - | -
L-Serine hydro-lyase (adding homocysteine) | H2S + L-Serine -> H2O + L-Cysteine | cytosol | 4.2.1.22 | - | -
ATP:L-aspartate 4-phosphotransferase | H + ATP + L-Aspartate <-> ADP + 4-Phospho-L-aspartate | cytosol | 2.7.2.4 | mmp1017 | -
L-Aspartate-4-semialdehyde:NADP+ oxidoreductase (phosphorylating) | NADPH + 4-Phospho-L-aspartate -> NADP + Phosphate + L-Aspartate4-semialdehyde | cytosol | 1.2.1.11 | mmp1391 | -
L-Homoserine:NADP+ oxidoreductase | H + NADPH + L-Aspartate4-semialdehyde -> NADP + L-Homoserine | cytosol | 1.1.1.3 | mmp1702 | -
ATP:L-homoserine O-phosphotransferase | L-Homoserine + ATP <-> ADP + O-Phospho-L-homoserine | cytosol | 2.7.1.39 | mmp0295 | -
O-Phospho-L-homoserine phospho-lyase (adding water) | H2O + O-Phospho-L-homoserine -> H + L-Threonine + Phosphate | cytosol | 4.2.3.1, 4.2.99.2 | mmp0135 | -
L-threonine ammonia-lyase | L-Threonine -> NH3 + 2-Oxobutyrate | cytosol | 4.3.1.19 | - | -
L-Threonine:NAD+ oxidoreductase | L-Threonine + NAD -> H + NADH + L-2-Amino-acetoacetate | cytosol | 1.1.1.103 | - | -
Succinyl-CoA:glycine C-succinyl-transferase(decarboxylating) | CoA + L-2-Amino-acetoacetate -> Acetyl-CoA + Glycine | cytosol | 2.3.1.29, 2.3.1.37 | mmp1574 | -
L-Threonine acetaldehyde-lyase | L-Threonine -> Glycine + Acetaldehyde | cytosol | 4.1.2.5 | - | -
L-Homoserine:NAD+ oxidoreductase | H + NADH + L-Aspartate4-semialdehyde -> NAD + L-Homoserine | cytosol | 1.1.1.3 | mmp1702 | -
dihydrolipoylprotein:NAD+ oxidoreductase | NAD + Dihydrolipolprotein <-> H + NADH + Lipoylprotein | cytosol | 1.8.1.4 | mmp1332 | -

Subsystem: Glycine, serine and threonine metabolism